De Novo Triacylglycerol Biosynthesis TG(15:0/14:1(9Z)/22:0) (SMP0017105, PW017980)

Organism: Homo sapiens
Category: Metabolite Pathway / Metabolic

Description
A triglyceride (TG, triacylglycerol, TAG, or triacylglyceride) is an ester derived from glycerol and three fatty acids. Triglycerides are the main constituents of body fat in humans and other animals, as well as vegetable fat. They are also present in the blood to enable the bidirectional transference of adipose fat and blood glucose from the liver, and are a major component of human skin oils. (Wikipedia) De novo biosynthesis of triglycerides is also known as the phosphatidic acid pathway, and it is mainly associated with the liver and adipose tissue. All membrane-localized enzymes are coloured dark green in the image. First, dihydroxyacetone phosphate (or glycerone phosphate) from glycolysis is used by the cytosolic enzyme glycerol-3-phosphate dehydrogenase [NAD(+)] to synthesize sn-glycerol 3-phosphate. Second, the mitochondrial outer membrane enzyme glycerol-3-phosphate acyltransferase esterifies an acyl-group to the sn-1 position of sn-glycerol 3-phosphate to form 1-acyl-sn-glycerol 3-phosphate (lysophosphatidic acid or LPA). The next three steps are localized to the endoplasmic reticulum membrane. The enzyme 1-acyl-sn-glycerol-3-phosphate acyltransferase converts LPA into phosphatidic acid (1,2-diacyl-sn-glycerol 3-phosphate) by esterifying an acyl-group to the sn-2 position of the glycerol backbone. Next, magnesium-dependent phosphatidate phosphatase catalyzes the conversion of phosphatidic acid into diacylglycerol. Last, the enzyme diacylglycerol O-acyltransferase synthesizes triacylglycerol from diacylglycerol and a fatty acyl-CoA.

Proteins
Glycerol-3-phosphate acyltransferase 1, mitochondrial (GPAM, Q9HCL2); Glycerol-3-phosphate dehydrogenase [NAD(+)], cytoplasmic (GPD1, P21695); 1-acyl-sn-glycerol-3-phosphate acyltransferase alpha (AGPAT1, Q99943); Diacylglycerol O-acyltransferase 1 (DGAT1, O75907); Phosphatidate phosphatase LPIN1 (LPIN1, Q14693)

Metabolites
Coenzyme A; DG(15:0/14:1(9Z)/0:0); Dihydroxyacetone phosphate; Docosanoyl-CoA; Glycerol 3-phosphate; Hydrogen Ion; LPA(15:0/0:0); Myristoleoyl-CoA; NAD; NADH; PA(15:0/14:1(9Z)); Pentadecanoyl-CoA; Phosphate; TG(15:0/14:1(9Z)/22:0); Water

Reactions
1. NADH + Dihydroxyacetone phosphate + Hydrogen Ion => NAD + Glycerol 3-phosphate; catalysed by Glycerol-3-phosphate dehydrogenase [NAD(+)], cytoplasmic (GPD1)
2. Pentadecanoyl-CoA + Glycerol 3-phosphate => Coenzyme A + LPA(15:0/0:0); catalysed by Glycerol-3-phosphate acyltransferase 1, mitochondrial (GPAM)
3. Myristoleoyl-CoA + LPA(15:0/0:0) => Coenzyme A + PA(15:0/14:1(9Z)); catalysed by 1-acyl-sn-glycerol-3-phosphate acyltransferase alpha (AGPAT1)
4. PA(15:0/14:1(9Z)) + Water => Phosphate + DG(15:0/14:1(9Z)/0:0); catalysed by Phosphatidate phosphatase LPIN1 (LPIN1)
5. Docosanoyl-CoA + DG(15:0/14:1(9Z)/0:0) => Coenzyme A + TG(15:0/14:1(9Z)/22:0); catalysed by Diacylglycerol O-acyltransferase 1 (DGAT1)

Linked pathways
Glycolysis via Dihydroxyacetone phosphate

References
PMID 18238778, PMID 21873652, PMID 16214399, PMID 8944226, PMID 24549054, PMID 7772607, PMID 14702039, PMID 17974005